A KEGG organism pathway
Organism: Escherichia coli O157:H7 EDL933 (EHEC) (Prokaryotes > Bacteria > Enterobacteria > Escherichia) (part 1 of 2)
The steps and any description are KEGG's general ones. This genome's genes are matched to them by orthology.

## Reaction sequence 1
(1) L-Glutamate => L-Glutamyl-tRNA(Glu). tRNA(Glu) + L-Glutamate + ATP <=> L-Glutamyl-tRNA(Glu) + Diphosphate + AMP (R05578, EC 6.1.1.17). Catalysed by glutamyl-tRNA synthetase: gltX (Z3665).
(2) L-Glutamyl-tRNA(Glu) => (S)-4-Amino-5-oxopentanoate. L-Glutamyl-tRNA(Glu) + NADPH + H+ <=> (S)-4-Amino-5-oxopentanoate + tRNA(Glu) + NADP+ (R04109, EC 1.2.1.70). Catalysed by glutamyl-tRNA reductase: hemA (Z1981).
(3) (S)-4-Amino-5-oxopentanoate => 5-Aminolevulinate. 5-Aminolevulinate <=> (S)-4-Amino-5-oxopentanoate (R02272, EC 5.4.3.8). Catalysed by glutamate-1-semialdehyde 2,1-aminomutase: hemL (Z0165).
(4) 5-Aminolevulinate => Porphobilinogen. 2 5-Aminolevulinate <=> Porphobilinogen + 2 H2O (R00036, EC 4.2.1.24). Catalysed by porphobilinogen synthase: hemB (Z0468).
(5) Porphobilinogen => Hydroxymethylbilane. 4 Porphobilinogen + H2O <=> Hydroxymethylbilane + 4 Ammonia (R00084, EC 2.5.1.61). Catalysed by hydroxymethylbilane synthase: hemC (Z5319).
(6) Hydroxymethylbilane => Uroporphyrinogen III. Hydroxymethylbilane <=> Uroporphyrinogen III + H2O (R03165, EC 4.2.1.75). Catalysed by uroporphyrinogen-III synthase: hemD (Z5318).
(7) Uroporphyrinogen III => Coproporphyrinogen III. Uroporphyrinogen III <=> Coproporphyrinogen III + 4 CO2 (R03197, EC 4.1.1.37). Catalysed by uroporphyrinogen decarboxylase: hemE (Z5572).
(8) Coproporphyrinogen III => Protoporphyrinogen IX. Coproporphyrinogen III + Oxygen <=> Protoporphyrinogen IX + 2 CO2 + 2 H2O (R03220, EC 1.3.3.3). Catalysed by coproporphyrinogen III oxidase: hemF (Z3701). Alternatively: Coproporphyrinogen III + 2 S-Adenosyl-L-methionine <=> Protoporphyrinogen IX + 2 CO2 + 2 L-Methionine + 2 5'-Deoxyadenosine (R06895, EC 1.3.98.3). Catalysed by oxygen-independent coproporphyrinogen III oxidase: hemN (Z5403).
(9) Protoporphyrinogen IX => Protoporphyrin. Protoporphyrinogen IX + 3 Quinone <=> Protoporphyrin + 3 Hydroquinone (R09489, EC 1.3.5.3). Catalysed by menaquinone-dependent protoporphyrinogen oxidase: hemG (Z5372).
(10) Protoporphyrin => Heme. Protoporphyrin + Fe2+ <=> Heme + 2 H+ (R00310, EC 4.98.1.1). Catalysed by protoporphyrin/coproporphyrin ferrochelatase: hemH (Z0592).

## Reaction sequence 2
(1) Malonyl-[acyl-carrier protein] => Malonyl-[acp] methyl ester. S-Adenosyl-L-methionine + Malonyl-[acyl-carrier protein] <=> S-Adenosyl-L-homocysteine + Malonyl-[acp] methyl ester (R09543, EC 2.1.1.197). Catalysed by malonyl-CoA O-methyltransferase: bioC (Z0996).
(2) Malonyl-[acp] methyl ester => 3-Ketoglutaryl-[acp] methyl ester. Malonyl-[acp] methyl ester + Malonyl-[acyl-carrier protein] <=> 3-Ketoglutaryl-[acp] methyl ester + CO2 + Acyl-carrier protein (R10115, EC 2.3.1.179, 2.3.1.41). Catalysed by 3-oxoacyl-[acyl-carrier-protein] synthase I: fabB (Z3586), Z4863; 3-oxoacyl-[acyl-carrier-protein] synthase II: fabF (Z1734), Z4866.
(3) 3-Ketoglutaryl-[acp] methyl ester => 3-Hydroxyglutaryl-[acp] methyl ester. 3-Ketoglutaryl-[acp] methyl ester + NADPH + H+ <=> 3-Hydroxyglutaryl-[acp] methyl ester + NADP+ (R10116, EC 1.1.1.100). Catalysed by 3-oxoacyl-[acyl-carrier protein] reductase: fabG (Z1732), Z4865.
(4) 3-Hydroxyglutaryl-[acp] methyl ester => Enoylglutaryl-[acp] methyl ester. 3-Hydroxyglutaryl-[acp] methyl ester <=> Enoylglutaryl-[acp] methyl ester + H2O (R10117, EC 4.2.1.59). Catalysed by 3-hydroxyacyl-[acyl-carrier-protein] dehydratase: fabZ (Z0192).
(5) Enoylglutaryl-[acp] methyl ester => Glutaryl-[acp] methyl ester. Enoylglutaryl-[acp] methyl ester + NADPH + H+ <=> Glutaryl-[acp] methyl ester + NADP+ (R10118, EC 1.3.1.10). Catalysed by enoyl-[acyl-carrier protein] reductase I: fabI (Z2512).
(6) Glutaryl-[acp] methyl ester => 3-Ketopimeloyl-[acp] methyl ester. Glutaryl-[acp] methyl ester + Malonyl-[acyl-carrier protein] <=> 3-Ketopimeloyl-[acp] methyl ester + CO2 + Acyl-carrier protein (R10119, EC 2.3.1.179, 2.3.1.41). Catalysed by 3-oxoacyl-[acyl-carrier-protein] synthase I: fabB, Z4863; 3-oxoacyl-[acyl-carrier-protein] synthase II: fabF, Z4866.
(7) 3-Ketopimeloyl-[acp] methyl ester => 3-Hydroxypimeloyl-[acp] methyl ester. 3-Ketopimeloyl-[acp] methyl ester + NADPH + H+ <=> 3-Hydroxypimeloyl-[acp] methyl ester + NADP+ (R10120, EC 1.1.1.100). Catalysed by 3-oxoacyl-[acyl-carrier protein] reductase: fabG, Z4865.
(8) 3-Hydroxypimeloyl-[acp] methyl ester => Enoylpimeloyl-[acp] methyl ester. 3-Hydroxypimeloyl-[acp] methyl ester <=> Enoylpimeloyl-[acp] methyl ester + H2O (R10121, EC 4.2.1.59). Catalysed by 3-hydroxyacyl-[acyl-carrier-protein] dehydratase: fabZ.
(9) Enoylpimeloyl-[acp] methyl ester => Pimeloyl-[acyl-carrier protein] methyl ester. Enoylpimeloyl-[acp] methyl ester + NADPH + H+ <=> Pimeloyl-[acyl-carrier protein] methyl ester + NADP+ (R10122, EC 1.3.1.10). Catalysed by enoyl-[acyl-carrier protein] reductase I: fabI.
(10) Pimeloyl-[acyl-carrier protein] methyl ester => Pimeloyl-[acyl-carrier protein]. Pimeloyl-[acyl-carrier protein] methyl ester + H2O <=> Pimeloyl-[acyl-carrier protein] + Methanol (R09725, EC 3.1.1.85). Catalysed by pimeloyl-[acyl-carrier protein] methyl ester esterase: bioH (Z4767).

## Reaction sequence 3
(1) GTP => 2,5-Diamino-6-(5-phospho-D-ribosylamino)pyrimidin-4(3H)-one. GTP + 4 H2O <=> Formate + 2,5-Diamino-6-(5-phospho-D-ribosylamino)pyrimidin-4(3H)-one + 2 Orthophosphate (R00425, EC 3.5.4.25). Catalysed by GTP cyclohydrolase II: ribA (Z2531).
(2) 2,5-Diamino-6-(5-phospho-D-ribosylamino)pyrimidin-4(3H)-one => 5-Amino-6-(5'-phosphoribosylamino)uracil. 2,5-Diamino-6-(5-phospho-D-ribosylamino)pyrimidin-4(3H)-one + H2O <=> 5-Amino-6-(5'-phosphoribosylamino)uracil + Ammonia (R03459, EC 3.5.4.26). Catalysed by diaminohydroxyphosphoribosylaminopyrimidine deaminase / 5-amino-6-(5-phosphoribosylamino)uracil reductase: ribD (Z0515).
(3) 5-Amino-6-(5'-phosphoribosylamino)uracil => 5-Amino-6-(5'-phospho-D-ribitylamino)uracil. 5-Amino-6-(5'-phospho-D-ribitylamino)uracil + NADP+ <=> 5-Amino-6-(5'-phosphoribosylamino)uracil + NADPH + H+ (R03458, EC 1.1.1.193). Catalysed by diaminohydroxyphosphoribosylaminopyrimidine deaminase / 5-amino-6-(5-phosphoribosylamino)uracil reductase: ribD.
(4) 5-Amino-6-(5'-phospho-D-ribitylamino)uracil => 5-Amino-6-(1-D-ribitylamino)uracil. 5-Amino-6-(5'-phospho-D-ribitylamino)uracil + H2O <=> 5-Amino-6-(1-D-ribitylamino)uracil + Orthophosphate (R07280, EC 3.1.3.104). Catalysed by FMN hydrolase / 5-amino-6-(5-phospho-D-ribitylamino)uracil phosphatase: Z1071; FMN hydrolase / 5-amino-6-(5-phospho-D-ribitylamino)uracil phosphatase: yigB (Z5329).
(5) New starting compound: D-Ribulose 5-phosphate => L-3,4-Dihydroxybutan-2-one 4-phosphate. D-Ribulose 5-phosphate <=> L-3,4-Dihydroxybutan-2-one 4-phosphate + Formate (R07281, EC 4.1.99.12). Catalysed by 3,4-dihydroxy 2-butanone 4-phosphate synthase: ribB (Z4399).
(6) 5-Amino-6-(1-D-ribitylamino)uracil + L-3,4-Dihydroxybutan-2-one 4-phosphate => 6,7-Dimethyl-8-(D-ribityl)lumazine. 5-Amino-6-(1-D-ribitylamino)uracil + L-3,4-Dihydroxybutan-2-one 4-phosphate <=> 6,7-Dimethyl-8-(D-ribityl)lumazine + 2 H2O + Orthophosphate (R04457, EC 2.5.1.78). Catalysed by 6,7-dimethyl-8-ribityllumazine synthase: Z0516.
(7) 6,7-Dimethyl-8-(D-ribityl)lumazine => Riboflavin. 2 6,7-Dimethyl-8-(D-ribityl)lumazine <=> Riboflavin + 5-Amino-6-(1-D-ribitylamino)uracil (R00066, EC 2.5.1.9). Catalysed by riboflavin synthase: ribE (Z2688).
(8) Riboflavin => FMN. ATP + Riboflavin <=> ADP + FMN (R00549, EC 2.7.1.26). Catalysed by riboflavin kinase / FMN adenylyltransferase: ribF (Z0029).
(9) FMN => FAD. ATP + FMN <=> Diphosphate + FAD (R00161, EC 2.7.7.2). Catalysed by riboflavin kinase / FMN adenylyltransferase: ribF.

## Reaction sequence 4
(1) Chorismate <=> Isochorismate (R01717, EC 5.4.4.2). Catalysed by menaquinone-specific isochorismate synthase: menF (Z3525).
(2) Isochorismate => 2-Succinyl-5-enolpyruvyl-6-hydroxy-3-cyclohexene-1-carboxylate. Isochorismate + 2-Oxoglutarate <=> 2-Succinyl-5-enolpyruvyl-6-hydroxy-3-cyclohexene-1-carboxylate + CO2 (R08165, EC 2.2.1.9). Catalysed by 2-succinyl-5-enolpyruvyl-6-hydroxy-3-cyclohexene-1-carboxylate synthase: menD (Z3524).
(3) 2-Succinyl-5-enolpyruvyl-6-hydroxy-3-cyclohexene-1-carboxylate => (1R,6R)-6-Hydroxy-2-succinylcyclohexa-2,4-diene-1-carboxylate. 2-Succinyl-5-enolpyruvyl-6-hydroxy-3-cyclohexene-1-carboxylate <=> (1R,6R)-6-Hydroxy-2-succinylcyclohexa-2,4-diene-1-carboxylate + Pyruvate (R08166, EC 4.2.99.20). Catalysed by 2-succinyl-6-hydroxy-2,4-cyclohexadiene-1-carboxylate synthase: yfbB (Z3523).
(4) (1R,6R)-6-Hydroxy-2-succinylcyclohexa-2,4-diene-1-carboxylate => 2-Succinylbenzoate. 2-Succinylbenzoate + H2O <=> (1R,6R)-6-Hydroxy-2-succinylcyclohexa-2,4-diene-1-carboxylate (R04031, EC 4.2.1.113). Catalysed by o-succinylbenzoate synthase: menC (Z3521).
(5) 2-Succinylbenzoate => 2-Succinylbenzoyl-CoA. ATP + 2-Succinylbenzoate + CoA <=> AMP + Diphosphate + 2-Succinylbenzoyl-CoA (R04030, EC 6.2.1.26). Catalysed by o-succinylbenzoate---CoA ligase: menE (Z3520).
(6) 2-Succinylbenzoyl-CoA => 1,4-Dihydroxy-2-naphthoyl-CoA. 2-Succinylbenzoyl-CoA <=> 1,4-Dihydroxy-2-naphthoyl-CoA + H2O (R07263, EC 4.1.3.36). Catalysed by naphthoate synthase: menB (Z3522).
(7) 1,4-Dihydroxy-2-naphthoyl-CoA => 1,4-Dihydroxy-2-naphthoate. 1,4-Dihydroxy-2-naphthoyl-CoA + H2O <=> 1,4-Dihydroxy-2-naphthoate + CoA (R07262, EC 3.1.2.28). Catalysed by 1,4-dihydroxy-2-naphthoyl-CoA hydrolase: Z2714.
(8) 1,4-Dihydroxy-2-naphthoate + all-trans-Polyprenyl diphosphate => Demethylmenaquinol. all-trans-Polyprenyl diphosphate + 1,4-Dihydroxy-2-naphthoate <=> Demethylmenaquinol + Diphosphate + CO2 (R10757, EC 2.5.1.74). Catalysed by 1,4-dihydroxy-2-naphthoate polyprenyltransferase: menA (Z5477).
(9) Demethylmenaquinol => Menaquinol. Demethylmenaquinol + S-Adenosyl-L-methionine <=> Menaquinol + S-Adenosyl-L-homocysteine (R09736, EC 2.1.1.163). Catalysed by demethylmenaquinone methyltransferase / 2-methoxy-6-polyprenyl-1,4-benzoquinol methylase: ubiE (Z5355).

## Reaction sequence 5
(1) Chorismate <=> 4-Hydroxybenzoate. 4-Hydroxybenzoate + Pyruvate <=> Chorismate (R01302, EC 4.1.3.40). Catalysed by chorismate lyase: ubiC (Z5638).
(2) 4-Hydroxybenzoate + all-trans-Polyprenyl diphosphate => 4-Hydroxy-3-polyprenylbenzoate. all-trans-Polyprenyl diphosphate + 4-Hydroxybenzoate <=> 4-Hydroxy-3-polyprenylbenzoate + Diphosphate (R05000, EC 2.5.1.39). Catalysed by 4-hydroxybenzoate polyprenyltransferase: ubiA (Z5639).
(3) 4-Hydroxy-3-polyprenylbenzoate => 2-Polyprenylphenol. 2-Polyprenylphenol + CO2 <=> 4-Hydroxy-3-polyprenylbenzoate (R04985, EC 4.1.1.98). Catalysed by 4-hydroxy-3-polyprenylbenzoate decarboxylase: yigC (Z5364); flavin prenyltransferase: ubiX (Z3573), Z4047.
(4) 2-Polyprenylphenol => 2-Polyprenyl-6-hydroxyphenol. 2-Polyprenylphenol + NADPH + H+ + Oxygen <=> 2-Polyprenyl-6-hydroxyphenol + NADP+ + H2O (R08768, EC 1.14.13.240). Catalysed by 2-polyprenylphenol 6-hydroxylase: visC (Z4243).
(5) 2-Polyprenyl-6-hydroxyphenol => 2-Polyprenyl-6-methoxyphenol. 2-Polyprenyl-6-hydroxyphenol + S-Adenosyl-L-methionine <=> 2-Polyprenyl-6-methoxyphenol + S-Adenosyl-L-homocysteine (R08769, EC 2.1.1.222). Catalysed by 2-polyprenyl-6-hydroxyphenyl methylase / 3-demethylubiquinone-9 3-methyltransferase: ubiG (Z3486).
(6) 2-Polyprenyl-6-methoxyphenol => 2-Methoxy-6-all-trans-polyprenyl-1,4-benzoquinol. 2-Polyprenyl-6-methoxyphenol + Oxygen <=> 2-Methoxy-6-all-trans-polyprenyl-1,4-benzoquinol + H2O (R12658, EC 1.14.13.-). Catalysed by 2-octaprenyl-6-methoxyphenol hydroxylase: ubiH (Z4244).
(7) 2-Methoxy-6-all-trans-polyprenyl-1,4-benzoquinol => 5-Methoxy-2-methyl-3-(all-trans-polyprenyl)benzene-1,4-diol. S-Adenosyl-L-methionine + 2-Methoxy-6-all-trans-polyprenyl-1,4-benzoquinol <=> S-Adenosyl-L-homocysteine + 5-Methoxy-2-methyl-3-(all-trans-polyprenyl)benzene-1,4-diol (R09737, EC 2.1.1.201). Catalysed by demethylmenaquinone methyltransferase / 2-methoxy-6-polyprenyl-1,4-benzoquinol methylase: ubiE.
(8) 5-Methoxy-2-methyl-3-(all-trans-polyprenyl)benzene-1,4-diol => 3-Demethylubiquinol. 5-Methoxy-2-methyl-3-(all-trans-polyprenyl)benzene-1,4-diol + Reduced acceptor + Oxygen <=> 3-Demethylubiquinol + Acceptor + H2O (R12067, EC 1.14.99.60). Catalysed by 3-demethoxyubiquinol 3-hydroxylase: yleB (Z0811).
(9) 3-Demethylubiquinol => Ubiquinol. S-Adenosyl-L-methionine + 3-Demethylubiquinol <=> S-Adenosyl-L-homocysteine + Ubiquinol (R12657, EC 2.1.1.64). Catalysed by 2-polyprenyl-6-hydroxyphenyl methylase / 3-demethylubiquinone-9 3-methyltransferase: ubiG.

## Reaction sequence 6 (genes listed for only part of it)
(1) GTP => Formamidopyrimidine nucleoside triphosphate. GTP + H2O <=> Formamidopyrimidine nucleoside triphosphate (R00428, EC 3.5.4.16). Catalysed by GTP cyclohydrolase IA: folE (Z3409).
(2) Formamidopyrimidine nucleoside triphosphate => 2,5-Diaminopyrimidine nucleoside triphosphate. Formamidopyrimidine nucleoside triphosphate + H2O <=> 2,5-Diaminopyrimidine nucleoside triphosphate + Formate (R05046, EC 3.5.4.16). Catalysed by GTP cyclohydrolase IA: folE.
(3) 2,5-Diaminopyrimidine nucleoside triphosphate <=> 2,5-Diamino-6-(5'-triphosphoryl-3',4'-trihydroxy-2'-oxopentyl)-amino-4-oxopyrimidine (R05048, EC 3.5.4.16). Catalysed by GTP cyclohydrolase IA: folE.
(4) 2,5-Diamino-6-(5'-triphosphoryl-3',4'-trihydroxy-2'-oxopentyl)-amino-4-oxopyrimidine => 7,8-Dihydroneopterin 3'-triphosphate. 7,8-Dihydroneopterin 3'-triphosphate + H2O <=> 2,5-Diamino-6-(5'-triphosphoryl-3',4'-trihydroxy-2'-oxopentyl)-amino-4-oxopyrimidine (R04639, EC 3.5.4.16). Catalysed by GTP cyclohydrolase IA: folE.
(5) 7,8-Dihydroneopterin 3'-triphosphate => Dihydroneopterin phosphate. 7,8-Dihydroneopterin 3'-triphosphate + H2O <=> Dihydroneopterin phosphate + Diphosphate (R04638, EC 3.6.1.67). Catalysed by dihydroneopterin triphosphate diphosphatase: Z2917.
(6) Dihydroneopterin phosphate => 7,8-Dihydroneopterin. Reaction R04621. No gene is listed for this step.
Alternative to steps 5-6: 7,8-Dihydroneopterin 3'-triphosphate => 7,8-Dihydroneopterin. 7,8-Dihydroneopterin 3'-triphosphate + 3 H2O <=> 7,8-Dihydroneopterin + 3 Orthophosphate (R04620, EC 3.1.3.1). Catalysed by alkaline phosphatase: phoA (Z0479).
(7) 7,8-Dihydroneopterin => 6-(Hydroxymethyl)-7,8-dihydropterin. 7,8-Dihydroneopterin <=> Glycolaldehyde + 6-(Hydroxymethyl)-7,8-dihydropterin (R03504, EC 4.1.2.25). Catalysed by 7,8-dihydroneopterin aldolase/epimerase/oxygenase: ygiG (Z4411).
(8) 6-(Hydroxymethyl)-7,8-dihydropterin => 6-Hydroxymethyl-7,8-dihydropterin diphosphate. ATP + 6-(Hydroxymethyl)-7,8-dihydropterin <=> AMP + 6-Hydroxymethyl-7,8-dihydropterin diphosphate (R03503, EC 2.7.6.3). Catalysed by 2-amino-4-hydroxy-6-hydroxymethyldihydropteridine diphosphokinase: folK (Z0153).
(9) From the product of step 7: 6-(Hydroxymethyl)-7,8-dihydropterin => Dihydropteroate. 6-(Hydroxymethyl)-7,8-dihydropterin + 4-Aminobenzoate <=> Dihydropteroate + H2O (R03066, EC 2.5.1.15). Catalysed by dihydropteroate synthase: folP (Z4539).
(10) From the product of step 8: 6-Hydroxymethyl-7,8-dihydropterin diphosphate => Dihydropteroate. 6-Hydroxymethyl-7,8-dihydropterin diphosphate + 4-Aminobenzoate <=> Diphosphate + Dihydropteroate (R03067, EC 2.5.1.15). Catalysed by dihydropteroate synthase: folP.
(11) Dihydropteroate => Dihydrofolate. ATP + Dihydropteroate + L-Glutamate <=> ADP + Orthophosphate + Dihydrofolate (R02237, EC 6.3.2.12, 6.3.2.17). Catalysed by dihydrofolate synthase / folylpolyglutamate synthase: folC (Z3577).
(12) Dihydrofolate <=> Tetrahydrofolate. Tetrahydrofolate + NAD+ <=> Dihydrofolate + NADH + H+ (R00936, EC 1.5.1.3). Catalysed by dihydrofolate reductase: dihydrofolate reductase type I (Z0055). Alternatively: Tetrahydrofolate + NADP+ <=> Dihydrofolate + NADPH + H+ (R00939, EC 1.5.1.3). Catalysed by dihydrofolate reductase: dihydrofolate reductase type I.

## Reaction sequence 7 (genes listed for only part of it)
(1) Sulfur-carrier protein => Adenylyl-[sulfur-carrier protein]. Sulfur-carrier protein + ATP <=> Adenylyl-[sulfur-carrier protein] + Diphosphate (R07459, EC 2.7.7.73). Catalysed by sulfur carrier protein ThiS adenylyltransferase: thiF (Z5567).
(2) Adenylyl-[sulfur-carrier protein] => Thiocarboxy-[sulfur-carrier protein]. [Enzyme]-S-sulfanylcysteine + Adenylyl-[sulfur-carrier protein] + Reduced acceptor <=> AMP + Thiocarboxy-[sulfur-carrier protein] + [Enzyme]-cysteine + Acceptor (R07461, EC 2.8.1.4). Catalysed by tRNA uracil 4-sulfurtransferase: yajK (Z0526).
(3) New starting compound: L-Tyrosine => Iminoglycine. L-Tyrosine + S-Adenosyl-L-methionine + Reduced acceptor <=> Iminoglycine + 4-Cresol + 5'-Deoxyadenosine + L-Methionine + Acceptor (R10246, EC 4.1.99.19). Catalysed by 2-iminoacetate synthase: thiH (Z5564).
(4) 1-Deoxy-D-xylulose 5-phosphate + Iminoglycine + Thiocarboxy-[sulfur-carrier protein] => 2-[(2R,5Z)-2-Carboxy-4-methylthiazol-5(2H)-ylidene]ethyl phosphate. 1-Deoxy-D-xylulose 5-phosphate + Iminoglycine + Thiocarboxy-[sulfur-carrier protein] <=> 2-[(2R,5Z)-2-Carboxy-4-methylthiazol-5(2H)-ylidene]ethyl phosphate + Sulfur-carrier protein + 2 H2O (R10247, EC 2.8.1.10). Catalysed by thiazole synthase: thiG (Z5565).
(5) 2-[(2R,5Z)-2-Carboxy-4-methylthiazol-5(2H)-ylidene]ethyl phosphate => 2-(2-Carboxy-4-methylthiazol-5-yl)ethyl phosphate. Reaction R09977. No gene is listed for this step.
(6) New starting compound: Aminoimidazole ribotide => 4-Amino-2-methyl-5-(phosphooxymethyl)pyrimidine. Aminoimidazole ribotide + S-Adenosyl-L-methionine <=> 4-Amino-2-methyl-5-(phosphooxymethyl)pyrimidine + 5'-Deoxyadenosine + L-Methionine + Formate + CO (R03472, EC 4.1.99.17). Catalysed by phosphomethylpyrimidine synthase: thiC (Z5569).
(7) 4-Amino-2-methyl-5-(phosphooxymethyl)pyrimidine => 4-Amino-5-hydroxymethyl-2-methylpyrimidine diphosphate. ATP + 4-Amino-2-methyl-5-(phosphooxymethyl)pyrimidine <=> ADP + 4-Amino-5-hydroxymethyl-2-methylpyrimidine diphosphate (R04509, EC 2.7.4.7). Catalysed by hydroxymethylpyrimidine/phosphomethylpyrimidine kinase: thiD (Z3267).
(8) 4-Amino-5-hydroxymethyl-2-methylpyrimidine diphosphate + 2-(2-Carboxy-4-methylthiazol-5-yl)ethyl phosphate => Thiamin monophosphate. 4-Amino-5-hydroxymethyl-2-methylpyrimidine diphosphate + 2-(2-Carboxy-4-methylthiazol-5-yl)ethyl phosphate <=> Thiamin monophosphate + Diphosphate + CO2 (R10712, EC 2.5.1.3). Catalysed by thiamine-phosphate pyrophosphorylase: thiE (Z5568).
(9) Thiamin monophosphate => Thiamin diphosphate. ATP + Thiamin monophosphate <=> ADP + Thiamin diphosphate (R00617, EC 2.7.4.16). Catalysed by thiamine-monophosphate kinase: thiL (Z0519).

## Reaction sequence 8
(1) L-Glutamyl-tRNA(Glu) => (S)-4-Amino-5-oxopentanoate. Reaction R04109 (hemA), as in step 2 of reaction sequence 1.
(2) (S)-4-Amino-5-oxopentanoate => 5-Aminolevulinate. Reaction R02272 (hemL), as in step 3 of reaction sequence 1.
(3) 5-Aminolevulinate => Porphobilinogen. Reaction R00036 (hemB), as in step 4 of reaction sequence 1.
(4) Porphobilinogen => Hydroxymethylbilane. Reaction R00084 (hemC), as in step 5 of reaction sequence 1.
(5) Hydroxymethylbilane => Uroporphyrinogen III. Reaction R03165 (hemD), as in step 6 of reaction sequence 1.
(6) Uroporphyrinogen III => Precorrin 2. 2 S-Adenosyl-L-methionine + Uroporphyrinogen III <=> 2 S-Adenosyl-L-homocysteine + Precorrin 2 (R03194, EC 2.1.1.107). Catalysed by uroporphyrin-III C-methyltransferase / precorrin-2 dehydrogenase / sirohydrochlorin ferrochelatase: cysG (Z4729); uroporphyrin-III C-methyltransferase: hemX (Z5317).
(7) Precorrin 2 => Sirohydrochlorin. Precorrin 2 + NAD+ <=> Sirohydrochlorin + NADH + H+ (R03947, EC 1.3.1.76). Catalysed by uroporphyrin-III C-methyltransferase / precorrin-2 dehydrogenase / sirohydrochlorin ferrochelatase: cysG.
(8) Sirohydrochlorin => Siroheme. Siroheme + 2 H+ <=> Fe2+ + Sirohydrochlorin (R02864, EC 4.99.1.4). Catalysed by uroporphyrin-III C-methyltransferase / precorrin-2 dehydrogenase / sirohydrochlorin ferrochelatase: cysG.

## Reaction sequence 9
(1) Chorismate <=> 4-Hydroxybenzoate. Reaction R01302 (ubiC), as in step 1 of reaction sequence 5.
(2) 4-Hydroxybenzoate + all-trans-Polyprenyl diphosphate => 4-Hydroxy-3-polyprenylbenzoate. Reaction R05000 (ubiA), as in step 2 of reaction sequence 5.
(3) 4-Hydroxy-3-polyprenylbenzoate => 2-Polyprenylphenol. Reaction R04985 (yigC, ubiX, Z4047), as in step 3 of reaction sequence 5.
(4) 2-Polyprenylphenol => 2-Polyprenyl-6-hydroxyphenol. 2-Polyprenylphenol + Prephenate + Acceptor <=> 2-Polyprenyl-6-hydroxyphenol + Phenylpyruvate + CO2 + Reduced acceptor (R13439, EC 1.97.1.15). Catalysed by 2-(all-trans-polyprenyl)phenol 6-hydroxylase (prephenate) UbiU: yhbU (Z4519); 2-(all-trans-polyprenyl)phenol 6-hydroxylase (prephenate) UbiV: yhbV (Z4520).
(5) 2-Polyprenyl-6-hydroxyphenol => 2-Polyprenyl-6-methoxyphenol. Reaction R08769 (ubiG), as in step 5 of reaction sequence 5.
(6) 2-Polyprenyl-6-methoxyphenol => 2-Methoxy-6-all-trans-polyprenyl-1,4-benzoquinol. 2-Polyprenyl-6-methoxyphenol + Prephenate + Acceptor <=> 2-Methoxy-6-all-trans-polyprenyl-1,4-benzoquinol + Phenylpyruvate + CO2 + Reduced acceptor (R13440, EC 1.97.1.15). Catalysed by 2-(all-trans-polyprenyl)phenol 6-hydroxylase (prephenate) UbiU: yhbU; 2-(all-trans-polyprenyl)phenol 6-hydroxylase (prephenate) UbiV: yhbV.
(7) 2-Methoxy-6-all-trans-polyprenyl-1,4-benzoquinol => 5-Methoxy-2-methyl-3-(all-trans-polyprenyl)benzene-1,4-diol. Reaction R09737 (ubiE), as in step 7 of reaction sequence 5.
(8) 5-Methoxy-2-methyl-3-(all-trans-polyprenyl)benzene-1,4-diol => 3-Demethylubiquinol. 5-Methoxy-2-methyl-3-(all-trans-polyprenyl)benzene-1,4-diol + Prephenate + Acceptor <=> 3-Demethylubiquinol + Phenylpyruvate + CO2 + Reduced acceptor (R13441, EC 1.97.1.15). Catalysed by 2-(all-trans-polyprenyl)phenol 6-hydroxylase (prephenate) UbiU: yhbU; 2-(all-trans-polyprenyl)phenol 6-hydroxylase (prephenate) UbiV: yhbV.
(9) 3-Demethylubiquinol => Ubiquinol. Reaction R12657 (ubiG), as in step 9 of reaction sequence 5.

## Reaction sequence 10
(1) D-Erythrose 4-phosphate <=> 4-Phospho-D-erythronate. D-Erythrose 4-phosphate + NAD+ + H2O <=> 4-Phospho-D-erythronate + NADH + H+ (R01825, EC 1.2.1.72). Catalysed by D-erythrose 4-phosphate dehydrogenase: epd (Z4266).
(2) 4-Phospho-D-erythronate <=> 2-Oxo-3-hydroxy-4-phosphobutanoate. 4-Phospho-D-erythronate + NAD+ <=> 2-Oxo-3-hydroxy-4-phosphobutanoate + NADH + H+ (R04210, EC 1.1.1.290). Catalysed by erythronate-4-phosphate dehydrogenase: pdxB (Z3582).

Name of this pathway: Biosynthesis of cofactors - Escherichia coli O157:H7 EDL933 (EHEC)
KEGG pathway ece01240
Class: Pathway map
